A KEGG organism pathway
Organism: Pseudomonas phenolilytica (Prokaryotes > Bacteria > other Gammaproteobacteria > Pseudomonas) (part 2 of 3)
Derived from the reference map by orthology, which does not show that the pathway is active here.

## Reaction sequence 18 (genes listed for only part of it)
2. 4-Phospho-L-aspartate <=> L-Aspartate 4-semialdehyde. Reaction R02291 (asd), as in step 2 of reaction sequence 10.
3. L-Aspartate 4-semialdehyde <=> (2S,4S)-4-Hydroxy-2,3,4,5-tetrahydrodipicolinate. L-Aspartate 4-semialdehyde + Pyruvate <=> (2S,4S)-4-Hydroxy-2,3,4,5-tetrahydrodipicolinate + H2O (R10147, EC 4.3.3.7). Catalysed by 4-hydroxy-tetrahydrodipicolinate synthase: HU825_00525.
4. (2S,4S)-4-Hydroxy-2,3,4,5-tetrahydrodipicolinate <=> 2,3,4,5-Tetrahydrodipicolinate. 2,3,4,5-Tetrahydrodipicolinate + NAD+ + H2O <=> (2S,4S)-4-Hydroxy-2,3,4,5-tetrahydrodipicolinate + NADH + H+ (R04198, EC 1.17.1.8). Catalysed by 4-hydroxy-tetrahydrodipicolinate reductase: dapB (HU825_01685). Alternatively: 2,3,4,5-Tetrahydrodipicolinate + NADP+ + H2O <=> (2S,4S)-4-Hydroxy-2,3,4,5-tetrahydrodipicolinate + NADPH + H+ (R04199, EC 1.17.1.8). Catalysed by 4-hydroxy-tetrahydrodipicolinate reductase: dapB.
5. 2,3,4,5-Tetrahydrodipicolinate <=> LL-2,6-Diaminoheptanedioate. Reaction R07613. No gene is listed for this step.
6. LL-2,6-Diaminoheptanedioate <=> meso-2,6-Diaminoheptanedioate (R02735, EC 5.1.1.7). Catalysed by diaminopimelate epimerase: dapF (HU825_07135).
7. meso-2,6-Diaminoheptanedioate <=> L-Lysine. meso-2,6-Diaminoheptanedioate <=> L-Lysine + CO2 (R00451, EC 4.1.1.20). Catalysed by diaminopimelate decarboxylase: lysA (HU825_07140).

## Reaction sequence 19 (genes listed for only part of it)
1. Pyruvate <=> (S)-2-Acetolactate. (S)-2-Acetolactate + CO2 <=> 2 Pyruvate (R00226, EC 2.2.1.6). Catalysed by acetolactate synthase I/II/III large subunit: HU825_01360, HU825_17030; acetolactate synthase I/III small subunit: ilvN (HU825_01355).
2. (S)-2-Acetolactate <=> 3-Hydroxy-3-methyl-2-oxobutanoic acid. Reaction R05071. No gene is listed for this step.
3. 3-Hydroxy-3-methyl-2-oxobutanoic acid <=> (R)-2,3-Dihydroxy-3-methylbutanoate. Reaction R04440. No gene is listed for this step.
4. (R)-2,3-Dihydroxy-3-methylbutanoate <=> 3-Methyl-2-oxobutanoic acid. (R)-2,3-Dihydroxy-3-methylbutanoate <=> 3-Methyl-2-oxobutanoic acid + H2O (R04441, EC 4.2.1.9). Catalysed by dihydroxy-acid dehydratase: ilvD (HU825_06315).
5. 3-Methyl-2-oxobutanoic acid <=> L-Valine. Reaction R01214 (HU825_03235), as in step 1 of reaction sequence 11.
6. New starting compound: 2-Oxobutanoate <=> (S)-2-Aceto-2-hydroxybutanoate. Pyruvate + 2-Oxobutanoate <=> (S)-2-Aceto-2-hydroxybutanoate + CO2 (R08648, EC 2.2.1.6). Catalysed by acetolactate synthase I/II/III large subunit: HU825_01360, HU825_17030; acetolactate synthase I/III small subunit: ilvN.
7. (S)-2-Aceto-2-hydroxybutanoate <=> (R)-3-Hydroxy-3-methyl-2-oxopentanoate. Reaction R05069. No gene is listed for this step.
8. (R)-3-Hydroxy-3-methyl-2-oxopentanoate <=> (R)-2,3-Dihydroxy-3-methylpentanoate. Reaction R05068. No gene is listed for this step.
9. (R)-2,3-Dihydroxy-3-methylpentanoate <=> (S)-3-Methyl-2-oxopentanoic acid. (R)-2,3-Dihydroxy-3-methylpentanoate <=> (S)-3-Methyl-2-oxopentanoic acid + H2O (R05070, EC 4.2.1.9). Catalysed by dihydroxy-acid dehydratase: ilvD.
10. (S)-3-Methyl-2-oxopentanoic acid <=> L-Isoleucine. L-Isoleucine + 2-Oxoglutarate <=> (S)-3-Methyl-2-oxopentanoic acid + L-Glutamate (R02199, EC 2.6.1.42). Catalysed by branched-chain amino acid aminotransferase: HU825_03235.

## Reaction sequence 20 (genes listed for only part of it)
1. Acetyl-CoA + Oxaloacetate <=> Citrate. Citrate + CoA <=> Acetyl-CoA + H2O + Oxaloacetate (R00351, EC 2.3.3.1, 2.3.3.5). Catalysed by citrate synthase: gltA (HU825_13505); 2-methylcitrate synthase: prpC (HU825_16345).
2. Citrate <=> cis-Aconitate. Citrate <=> cis-Aconitate + H2O (R01325, EC 4.2.1.3). Catalysed by aconitate hydratase: acnA (HU825_15075); aconitate hydratase 2 / 2-methylisocitrate dehydratase: acnB (HU825_16290).
3. cis-Aconitate <=> Isocitrate. Isocitrate <=> cis-Aconitate + H2O (R01900, EC 4.2.1.3). Catalysed by aconitate hydratase: acnA; aconitate hydratase 2 / 2-methylisocitrate dehydratase: acnB.
4. Isocitrate <=> Glyoxylate. Isocitrate <=> Succinate + Glyoxylate (R00479, EC 4.1.3.1). Catalysed by isocitrate/methylisocitrate lyase: HU825_12760.
5. Acetyl-CoA + Glyoxylate <=> (S)-Malate. (S)-Malate + CoA <=> Acetyl-CoA + H2O + Glyoxylate (R00472, EC 2.3.3.9). Catalysed by malate synthase: HU825_03020, HU825_03405.
6. (S)-Malate <=> Oxaloacetate. Reaction R00342. No gene is listed for this step.

## Reaction sequence 21 (genes listed for only part of it)
1. D-Glucose 1-phosphate <=> ADP-glucose. Reaction R00948. No gene is listed for this step.
2. ADP-glucose <=> Amylose. ADP-glucose + Amylose <=> ADP + Amylose (R02421, EC 2.4.1.21). Catalysed by starch synthase: glgA (HU825_14185).
3. Amylose <=> Starch (R02110, EC 2.4.1.18). Catalysed by 1,4-alpha-glucan branching enzyme: glgB (HU825_14995).
4. Starch <=> Maltodextrin. Starch + n H2O <=> (n+1) Maltodextrin (R11261, EC 3.2.1.68). Catalysed by isoamylase: glgX (HU825_14160).
5. Maltodextrin <=> 1-alpha-D-[(1->4)-alpha-D-Glucosyl](n-1)-alpha-D-glucopyranoside (R01824, EC 5.4.99.15). Catalysed by (1->4)-alpha-D-glucan 1-alpha-D-glucosylmutase: HU825_14170.
6. 1-alpha-D-[(1->4)-alpha-D-Glucosyl](n-1)-alpha-D-glucopyranoside <=> alpha,alpha-Trehalose. 1-alpha-D-[(1->4)-alpha-D-Glucosyl](n-1)-alpha-D-glucopyranoside + H2O <=> alpha,alpha-Trehalose + Maltodextrin (R11256, EC 3.2.1.141). Catalysed by maltooligosyltrehalose trehalohydrolase: treZ (HU825_14180).

## Reaction sequence 22 (genes listed for only part of it)
1. Ammonia <=> L-Glutamine. ATP + L-Glutamate + Ammonia <=> ADP + Orthophosphate + L-Glutamine (R00253, EC 6.3.1.2). Catalysed by glutamine synthetase: glnA (HU825_03520), HU825_04425, HU825_04435.
2. L-Glutamine <=> Carbamoyl phosphate. 2 ATP + L-Glutamine + HCO3- + H2O <=> 2 ADP + Orthophosphate + L-Glutamate + Carbamoyl phosphate (R00575, EC 6.3.5.5). Catalysed by carbamoyl-phosphate synthase large subunit: carB (HU825_01675); carbamoyl-phosphate synthase small subunit: carA (HU825_01680).
3. Carbamoyl phosphate <=> L-Citrulline. Carbamoyl phosphate + L-Ornithine <=> Orthophosphate + L-Citrulline (R01398, EC 2.1.3.3). Catalysed by ornithine carbamoyltransferase: HU825_15785, argF (HU825_17345).
4. L-Citrulline <=> N-(L-Arginino)succinate. ATP + L-Citrulline + L-Aspartate <=> AMP + Diphosphate + N-(L-Arginino)succinate (R01954, EC 6.3.4.5). Catalysed by argininosuccinate synthase: HU825_10005.
5. N-(L-Arginino)succinate <=> L-Arginine. N-(L-Arginino)succinate <=> Fumarate + L-Arginine (R01086, EC 4.3.2.1). Catalysed by argininosuccinate lyase: argH (HU825_07185).
6. L-Arginine <=> CO2 + Ammonia. Reaction R13308. No gene is listed for this step.

## Further reactions
  3-Oxo-OPC8-CoA <=> OPC6-CoA. OPC6-CoA + Acetyl-CoA <=> CoA + 3-Oxo-OPC8-CoA (R07891, EC 2.3.1.16). Catalysed by acetyl-CoA acyltransferase: fadA (HU825_12970), HU825_16795.
  3-Oxo-OPC6-CoA <=> OPC4-CoA. OPC4-CoA + Acetyl-CoA <=> CoA + 3-Oxo-OPC6-CoA (R07895, EC 2.3.1.16). Catalysed by acetyl-CoA acyltransferase: fadA, HU825_16795.
  3-Oxo-OPC4-CoA <=> (+)-7-Isojasmonic acid CoA. (+)-7-Isojasmonic acid CoA + Acetyl-CoA <=> CoA + 3-Oxo-OPC4-CoA (R07899, EC 2.3.1.16). Catalysed by acetyl-CoA acyltransferase: fadA, HU825_16795.
  Acetyl-CoA <=> Acetoacetyl-CoA. 2 Acetyl-CoA <=> CoA + Acetoacetyl-CoA (R00238, EC 2.3.1.16, 2.3.1.9). Catalysed by acetyl-CoA C-acetyltransferase: HU825_01195, HU825_12935, HU825_14450, HU825_14470, HU825_14780; acetyl-CoA acyltransferase: fadA, HU825_16795.
  trans-Anhydromevalonate 5-phosphate <=> Isopentenyl phosphate. trans-Anhydromevalonate 5-phosphate <=> Isopentenyl phosphate + CO2 (R12895, EC 4.1.1.126). Catalysed by flavin prenyltransferase: HU825_02415.
  Chorismate <=> Isochorismate (R01717, EC 5.4.4.2). Catalysed by isochorismate synthase: HU825_10890.
  1,4-Dihydroxy-2-naphthoyl-CoA <=> 1,4-Dihydroxy-2-naphthoate. 1,4-Dihydroxy-2-naphthoyl-CoA + H2O <=> 1,4-Dihydroxy-2-naphthoate + CoA (R07262, EC 3.1.2.28). Catalysed by 1,4-dihydroxy-2-naphthoyl-CoA hydrolase: HU825_16535.
  2-Phosphoglycolate <=> Glycolate. 2-Phosphoglycolate + H2O <=> Glycolate + Orthophosphate (R01334, EC 3.1.3.18). Catalysed by phosphoglycolate phosphatase: HU825_07605, HU825_18110.
  Glycolate + Oxygen <=> Glyoxylate + Hydrogen peroxide (R00475, EC 1.1.3.15). Catalysed by glycolate dehydrogenase FAD-linked subunit: glcD (HU825_03040); glycolate dehydrogenase FAD-binding subunit: glcE (HU825_03035); glycolate dehydrogenase iron-sulfur subunit: glcF (HU825_03030).
  Hydrogen peroxide <=> Oxygen. 2 Hydrogen peroxide <=> Oxygen + 2 H2O (R00009, EC 1.11.1.6). Catalysed by catalase: katE (HU825_05355), HU825_07955.
  Glyoxylate + L-Glutamate <=> 2-Oxoglutarate + Glycine. Glycine + 2-Oxoglutarate <=> Glyoxylate + L-Glutamate (R00372, EC 2.6.1.-). Catalysed by 2-aminoadipate transaminase: HU825_13940.
  Glycine <=> L-Serine. 5,10-Methylenetetrahydrofolate + Glycine + H2O <=> Tetrahydrofolate + L-Serine (R00945, EC 2.1.2.1). Catalysed by glycine hydroxymethyltransferase: HU825_08410, HU825_13105.
  Hydroxypyruvate <=> D-Glycerate. D-Glycerate + NAD+ <=> Hydroxypyruvate + NADH + H+ (R01388, EC 1.1.1.29). Catalysed by glycerate dehydrogenase: HU825_09590.
  Glycine <=> Ammonia. Glycine + Tetrahydrofolate + NAD+ <=> 5,10-Methylenetetrahydrofolate + Ammonia + CO2 + NADH + H+ (R01221, EC 1.4.1.27). Catalysed by glycine cleavage system P protein (glycine dehydrogenase): gcvP (HU825_13115); dihydrolipoyl dehydrogenase: lpdA (HU825_13540); glycine cleavage system T protein (aminomethyltransferase): gcvT (HU825_04040), gcvT (HU825_13095); glycine cleavage system H protein: gcvH (HU825_04035), HU825_05940, gcvH (HU825_13120).
  Demethylmenaquinol <=> Menaquinol. Demethylmenaquinol + S-Adenosyl-L-methionine <=> Menaquinol + S-Adenosyl-L-homocysteine (R09736, EC 2.1.1.163). Catalysed by demethylmenaquinone methyltransferase / 2-methoxy-6-polyprenyl-1,4-benzoquinol methylase: ubiE.
  D-Fructose 6-phosphate <=> D-Mannose 6-phosphate. D-Mannose 6-phosphate <=> D-Fructose 6-phosphate (R00772, EC 5.3.1.8). Catalysed by mannose-1-phosphate guanylyltransferase / mannose-6-phosphate isomerase: HU825_09820.
  D-Mannose 6-phosphate <=> D-Mannose 1-phosphate (R01818, EC 5.4.2.8). Catalysed by phosphomannomutase / phosphoglucomutase: HU825_06980.
  D-Mannose 1-phosphate <=> GDP-mannose. GTP + D-Mannose 1-phosphate <=> Diphosphate + GDP-mannose (R00885, EC 2.7.7.13). Catalysed by mannose-1-phosphate guanylyltransferase: HU825_12200; mannose-1-phosphate guanylyltransferase / mannose-6-phosphate isomerase: HU825_09820.
  Anthraniloyl-CoA <=> 2-Methylquinolin-4-ol. Anthraniloyl-CoA + 2 Malonyl-CoA <=> 2-Methylquinolin-4-ol + 3 CO2 + 3 CoA (R12049, EC 2.3.1.-). Catalysed by acyl carrier protein: acpP (HU825_18070).
  Indoleglycerol phosphate <=> Indole. Indoleglycerol phosphate <=> Indole + D-Glyceraldehyde 3-phosphate (R02340, EC 4.2.1.20). Catalysed by tryptophan synthase alpha chain: HU825_04875; tryptophan synthase beta chain: trpB.
  L-Methionine <=> S-Adenosyl-L-methionine. Orthophosphate + Diphosphate + S-Adenosyl-L-methionine <=> ATP + L-Methionine + H2O (R00177, EC 2.5.1.6). Catalysed by S-adenosylmethionine synthetase: HU825_06725.
  Siroheme <=> 12,18-Didecarboxysiroheme. Siroheme <=> 12,18-Didecarboxysiroheme + 2 CO2 (R12000, EC 4.1.1.111). Catalysed by siroheme decarboxylase: HU825_09005, HU825_09010, HU825_09015, HU825_09020.
  L-Arogenate <=> L-Phenylalanine. L-Arogenate <=> L-Phenylalanine + H2O + CO2 (R00691, EC 4.2.1.51). Catalysed by chorismate mutase / prephenate dehydratase: pheA.
  3-Dehydroshikimate <=> 3,4-Dihydroxybenzoate. 3-Dehydroshikimate <=> 3,4-Dihydroxybenzoate + H2O (R01627, EC 4.2.1.118). Catalysed by 3-dehydroshikimate dehydratase: HU825_06155.
  L-Glutamate + L-Cysteine => gamma-L-Glutamyl-L-cysteine. ATP + L-Glutamate + L-Cysteine <=> ADP + Orthophosphate + gamma-L-Glutamyl-L-cysteine (R00894, EC 6.3.2.2). Catalysed by glutamate---cysteine ligase: HU825_03785.
  L-Histidine => Hercynine. L-Histidine + 3 S-Adenosyl-L-methionine + H+ <=> Hercynine + 3 S-Adenosyl-L-homocysteine (R01169, EC 2.1.1.44). Catalysed by L-histidine Nalpha-methyltransferase: egtD (HU825_11910).
  trans,trans-Farnesyl diphosphate <=> di-trans,poly-cis-Undecaprenyl diphosphate. trans,trans-Farnesyl diphosphate + 8 Isopentenyl diphosphate <=> di-trans,poly-cis-Undecaprenyl diphosphate + 8 Diphosphate (R06447, EC 2.5.1.31). Catalysed by undecaprenyl diphosphate synthase: uppS (HU825_12465).
  trans,trans-Farnesyl diphosphate <=> all-trans-Octaprenyl diphosphate. trans,trans-Farnesyl diphosphate + 5 Isopentenyl diphosphate <=> all-trans-Octaprenyl diphosphate + 5 Diphosphate (R09248, EC 2.5.1.90). Catalysed by octaprenyl-diphosphate synthase: HU825_08525.
  Acyl-carrier protein + Malonyl-CoA <=> Malonyl-[acyl-carrier protein]. Malonyl-CoA + Acyl-carrier protein <=> CoA + Malonyl-[acyl-carrier protein] (R01626, EC 2.3.1.39). Catalysed by [acyl-carrier-protein] S-malonyltransferase: fabD (HU825_18080).
  Acetyl-CoA <=> Malonyl-CoA. ATP + Acetyl-CoA + HCO3- <=> ADP + Orthophosphate + Malonyl-CoA (R00742, EC 6.4.1.2). Catalysed by acetyl-CoA carboxylase, biotin carboxylase subunit: accC (HU825_01440); acetyl-CoA carboxylase carboxyl transferase subunit alpha: HU825_12525; acetyl-CoA carboxylase carboxyl transferase subunit beta: HU825_13355; acetyl-CoA carboxylase biotin carboxyl carrier protein: HU825_01435.
  Acetate <=> Acetyl-CoA. ATP + Acetate + CoA <=> AMP + Diphosphate + Acetyl-CoA (R00235, EC 6.2.1.1). Catalysed by acetyl-CoA synthetase: acs (HU825_16660).
  Propanoyl-CoA + Acetyl-CoA <=> 2-Methylacetoacetyl-CoA. Propanoyl-CoA + Acetyl-CoA <=> CoA + 2-Methylacetoacetyl-CoA (R00927, EC 2.3.1.16). Catalysed by acetyl-CoA acyltransferase: fadA, HU825_16795.
  cis-beta-D-Glucosyl-2-hydroxycinnamate <=> cis-2-Hydroxycinnamate. cis-beta-D-Glucosyl-2-hydroxycinnamate + H2O <=> cis-2-Hydroxycinnamate + D-Glucose (R04998, EC 3.2.1.21). Catalysed by beta-glucosidase: bglX (HU825_17140).
  Acetaldehyde <=> Acetate. Acetaldehyde + NADP+ + H2O <=> Acetate + NADPH + H+ (R00711, EC 1.2.1.-). Catalysed by aldehyde dehydrogenase: HU825_02425, HU825_12275, HU825_14960.
  Malonyl-CoA <=> Dodecanoyl-[acyl-carrier protein]. Malonyl-CoA + Acetyl-CoA <=> Dodecanoyl-[acyl-carrier protein] (R11671). Catalysed by 3-oxoacyl-[acyl-carrier protein] reductase: HU825_00940, HU825_14460, fabG (HU825_18075); enoyl-[acyl-carrier protein] reductase I: HU825_15480; [acyl-carrier-protein] S-malonyltransferase: fabD.
  4-Hydroxybenzoyl-CoA <=> 4-Hydroxybenzoate. 4-Hydroxybenzoyl-CoA + H2O <=> 4-Hydroxybenzoate + CoA (R01301, EC 3.1.2.23). Catalysed by 4-hydroxybenzoyl-CoA thioesterase: ybgC (HU825_00600).
  L-Aspartate <=> Oxaloacetate. L-Aspartate + 2-Oxoglutarate <=> Oxaloacetate + L-Glutamate (R00355, EC 2.6.1.1). Catalysed by aspartate aminotransferase: HU825_08845.
  Oxaloacetate <=> Phosphoenolpyruvate. ATP + Oxaloacetate <=> ADP + Phosphoenolpyruvate + CO2 (R00341, EC 4.1.1.49). Catalysed by phosphoenolpyruvate carboxykinase (ATP): HU825_03740.
  Pyruvate <=> Phosphoenolpyruvate. ATP + Pyruvate + H2O <=> AMP + Phosphoenolpyruvate + Orthophosphate (R00199, EC 2.7.9.2). Catalysed by pyruvate, water dikinase: ppsA (HU825_16325).
  Pyruvate <=> Phosphoenolpyruvate. ATP + Pyruvate <=> ADP + Phosphoenolpyruvate (R00200, EC 2.7.1.40). Catalysed by pyruvate kinase: pyk (HU825_00810), pyk (HU825_09745).
  Pyruvate <=> Acetyl-CoA. Pyruvate + CoA + NAD+ <=> Acetyl-CoA + CO2 + NADH + H+ (R00209, EC 1.2.1.104). Catalysed by pyruvate dehydrogenase E1 component: aceE (HU825_03245); dihydrolipoyl dehydrogenase: lpdA; pyruvate dehydrogenase E2 component (dihydrolipoyllysine-residue acetyltransferase): aceF (HU825_03250).
  4-Coumarate <=> 4-Hydroxystyrene. 4-Coumarate <=> 4-Hydroxystyrene + CO2 (R02952, EC 4.1.1.102). Catalysed by flavin prenyltransferase: HU825_02415.
  L-Tyrosine <=> 3-(4-Hydroxyphenyl)pyruvate. L-Tyrosine + 2-Oxoglutarate <=> 3-(4-Hydroxyphenyl)pyruvate + L-Glutamate (R00734, EC 2.6.1.1, 2.6.1.57, 2.6.1.9). Catalysed by aspartate aminotransferase: HU825_08845; histidinol-phosphate aminotransferase: HU825_09250, HU825_13915; aromatic-amino-acid transaminase: HU825_00355.
  Dimethylallyl diphosphate <=> tRNA containing 6-isopentenyladenosine. Dimethylallyl diphosphate + tRNA adenine <=> Diphosphate + tRNA containing 6-isopentenyladenosine (R01122, EC 2.5.1.75). Catalysed by tRNA dimethylallyltransferase: miaA (HU825_02375).
  Dimethylallyl diphosphate <=> 1-Hydroxy-2-methyl-2-butenyl 4-diphosphate. Dimethylallyl diphosphate + 2 Oxidized ferredoxin + H2O <=> 1-Hydroxy-2-methyl-2-butenyl 4-diphosphate + 2 Reduced ferredoxin + 2 H+ (R08210, EC 1.17.7.4). Catalysed by 4-hydroxy-3-methylbut-2-en-1-yl diphosphate reductase: ispH.
  Menaquinone <=> Menaquinol. Menaquinone + H+ + NADH <=> Menaquinol + NAD+ (R02964, EC 1.6.5.2). Catalysed by NAD(P)H dehydrogenase (quinone): wrbA (HU825_00695), wrbA (HU825_14825), wrbA (HU825_17145).
  Isochorismate <=> (2S,3S)-2,3-Dihydro-2,3-dihydroxybenzoate. Isochorismate + H2O <=> (2S,3S)-2,3-Dihydro-2,3-dihydroxybenzoate + Pyruvate (R03037, EC 3.3.2.1). Catalysed by bifunctional isochorismate lyase / aryl carrier protein: HU825_10900.
  (2S,3S)-2,3-Dihydro-2,3-dihydroxybenzoate <=> 2,3-Dihydroxybenzoate. (2S,3S)-2,3-Dihydro-2,3-dihydroxybenzoate + NAD+ <=> 2,3-Dihydroxybenzoate + NADH + H+ (R01505, EC 1.3.1.28). Catalysed by 2,3-dihydro-2,3-dihydroxybenzoate dehydrogenase: dhbA (HU825_10910).
  2,3-Dihydroxybenzoate <=> Enterochelin. 6 ATP + 3 2,3-Dihydroxybenzoate + 3 L-Serine <=> Enterochelin + 6 AMP + 6 Diphosphate (R07644, EC 6.3.2.14). Catalysed by bifunctional isochorismate lyase / aryl carrier protein: HU825_10900; enterobactin synthetase component D / holo-[acyl-carrier protein] synthase: HU825_16805; 2,3-dihydroxybenzoate---[aryl-carrier protein] ligase: HU825_10895.
  Phylloquinol <=> Phylloquinone. Phylloquinone + NADH + H+ <=> Phylloquinol + NAD+ (R03816, EC 1.6.5.2). Catalysed by NAD(P)H dehydrogenase (quinone): wrbA.
  Diacetyl <=> (S)-Acetoin. Diacetyl + NADH + H+ <=> (S)-Acetoin + NAD+ (R09078, EC 1.1.1.304). Catalysed by meso-butanediol dehydrogenase / (S,S)-butanediol dehydrogenase / diacetyl reductase: HU825_14555.
  L-Valine <=> 3-Methyl-2-oxobutanoic acid. L-Valine + Pyruvate <=> 3-Methyl-2-oxobutanoic acid + L-Alanine (R01215, EC 2.6.1.66). Catalysed by alanine-synthesizing transaminase: HU825_17665.
  L-Valine <=> 3-Methyl-2-oxobutanoic acid. L-Valine + H2O + NAD+ <=> 3-Methyl-2-oxobutanoic acid + Ammonia + NADH + H+ (R01434, EC 1.4.1.9). Catalysed by leucine dehydrogenase: HU825_08785.
  L-Isoleucine <=> (S)-3-Methyl-2-oxopentanoic acid. L-Isoleucine + NAD+ + H2O <=> (S)-3-Methyl-2-oxopentanoic acid + Ammonia + NADH + H+ (R02196, EC 1.4.1.9). Catalysed by leucine dehydrogenase: HU825_08785.
  2-Oxoglutarate <=> Succinyl-CoA. 2-Oxoglutarate + CoA + NAD+ <=> Succinyl-CoA + CO2 + NADH + H+ (R08549, EC 1.2.1.105). Catalysed by 2-oxoglutarate dehydrogenase E1 component: HU825_13530; dihydrolipoyl dehydrogenase: lpdA; 2-oxoglutarate dehydrogenase E2 component (dihydrolipoamide succinyltransferase): odhB (HU825_13535).
  L-Glutamate <=> 2-Oxoglutarate. 2 L-Glutamate + NADP+ <=> L-Glutamine + 2-Oxoglutarate + NADPH + H+ (R00114, EC 1.4.1.13). Catalysed by glutamate synthase (NADPH) large chain: gltB (HU825_07385); glutamate synthase (NADPH) small chain: HU825_07390.
  L-Glutamate <=> L-Glutamyl 5-phosphate. ATP + L-Glutamate <=> ADP + L-Glutamyl 5-phosphate (R00239, EC 2.7.2.11). Catalysed by glutamate 5-kinase: HU825_08545.
  L-Glutamate <=> N-Acetyl-L-glutamate. Acetyl-CoA + L-Glutamate <=> CoA + N-Acetyl-L-glutamate (R00259, EC 2.3.1.1). Catalysed by glutamate N-acetyltransferase / amino-acid N-acetyltransferase: argJ (HU825_01020); amino-acid N-acetyltransferase: argA (HU825_03790).
  N-Acetyl-L-glutamate <=> N-Acetyl-L-glutamate 5-phosphate. ATP + N-Acetyl-L-glutamate <=> ADP + N-Acetyl-L-glutamate 5-phosphate (R02649, EC 2.7.2.8). Catalysed by acetylglutamate kinase: argB (HU825_06975).
  L-Glutamate + L-Aspartate 4-semialdehyde <=> 2-Oxoglutarate + L-2,4-Diaminobutanoate (R06977, EC 2.6.1.76). Catalysed by diaminobutyrate-2-oxoglutarate transaminase: ectB (HU825_06095).
  Uroporphyrinogen I <=> Coproporphyrinogen I. Uroporphyrinogen I <=> Coproporphyrinogen I + 4 CO2 (R04972, EC 4.1.1.37). Catalysed by uroporphyrinogen decarboxylase: hemE.
  Heme <=> Heme O. Heme + H2O + trans,trans-Farnesyl diphosphate <=> Heme O + Diphosphate (R07411, EC 2.5.1.141). Catalysed by heme o synthase: HU825_04810.
  Heme O <=> Heme A. Heme O + H2O + 2 Acceptor <=> Heme A + 2 Reduced acceptor (R07412, EC 1.17.99.9). Catalysed by heme a synthase: HU825_04805.
  Heme <=> Biliverdin-IX-delta. Heme + 3 Reduced acceptor + 3 Oxygen <=> Biliverdin-IX-delta + CO + Fe2+ + 3 Acceptor + 3 H2O (R11816, EC 1.14.99.58). Catalysed by heme oxygenase (biliverdin-IX-beta and delta-forming): HU825_00935.
  3-Phospho-D-glycerate <=> 3-Phospho-D-glyceroyl phosphate. ATP + 3-Phospho-D-glycerate <=> ADP + 3-Phospho-D-glyceroyl phosphate (R01512, EC 2.7.2.3). Catalysed by phosphoglycerate kinase: HU825_06760.
  3-Phospho-D-glycerate <=> 3-Phosphonooxypyruvate. 3-Phospho-D-glycerate + NAD+ <=> 3-Phosphonooxypyruvate + NADH + H+ (R01513, EC 1.1.1.95). Catalysed by D-3-phosphoglycerate dehydrogenase / 2-oxoglutarate reductase: serA (HU825_06855).
  L-Serine <=> Pyruvate. L-Serine <=> Pyruvate + Ammonia (R00220, EC 4.3.1.17, 4.3.1.19). Catalysed by L-serine dehydratase: HU825_13100; threonine dehydratase: ilvA (HU825_06890).
  L-Serine <=> O-Phospho-L-serine. O-Phospho-L-serine + H2O <=> L-Serine + Orthophosphate (R00582, EC 3.1.3.3). Catalysed by phosphoserine phosphatase: serB (HU825_02865); phosphoserine / homoserine phosphotransferase: thrH.
  O-Phospho-L-serine <=> 3-Phosphonooxypyruvate. O-Phospho-L-serine + 2-Oxoglutarate <=> 3-Phosphonooxypyruvate + L-Glutamate (R04173, EC 2.6.1.52). Catalysed by phosphoserine aminotransferase: serC (HU825_13905), serC (HU825_14985).
  L-Homocysteine <=> L-Methionine. 5-Methyltetrahydrofolate + L-Homocysteine <=> Tetrahydrofolate + L-Methionine (R00946, EC 2.1.1.13). Catalysed by 5-methyltetrahydrofolate--homocysteine methyltransferase: metH (HU825_15305).
  2-(2'-Methylthio)ethylmalic acid <=> 3-(2'-Methylthio)ethylmalic acid (R08620, EC 4.2.1.170). Catalysed by 3-isopropylmalate/(R)-2-methylmalate dehydratase large subunit: leuC.
  2-Oxo-5-methylthiopentanoic acid <=> Homomethionine. 2-Oxo-5-methylthiopentanoic acid + L-Amino acid <=> Homomethionine + 2-Oxo acid (R08622, EC 2.6.1.-). Catalysed by branched-chain amino acid aminotransferase: HU825_03235.
  L-Homocysteine <=> L-Methionine. 5-Methyltetrahydropteroyltri-L-glutamate + L-Homocysteine <=> Tetrahydropteroyltri-L-glutamate + L-Methionine (R04405, EC 2.1.1.14). Catalysed by 5-methyltetrahydropteroyltriglutamate--homocysteine methyltransferase: metE (HU825_11025).
  D-Glycerate <=> 2-Phospho-D-glycerate. D-Glycerate + ATP <=> 2-Phospho-D-glycerate + ADP (R08572, EC 2.7.1.165). Catalysed by glycerate 2-kinase: HU825_00805.
  2-Phospho-D-glycerate <=> Phosphoenolpyruvate. 2-Phospho-D-glycerate <=> Phosphoenolpyruvate + H2O (R00658, EC 4.2.1.11). Catalysed by enolase 1/2/3: eno (HU825_12545).
  2-Phospho-D-glycerate <=> 3-Phospho-D-glycerate (R01518, EC 5.4.2.12). Catalysed by 2,3-bisphosphoglycerate-independent phosphoglycerate mutase: HU825_04130.
  Ammonia <=> L-Glutamine. L-Glutamine + H2O <=> L-Glutamate + Ammonia (R00256, EC 6.3.5.5). Catalysed by carbamoyl-phosphate synthase large subunit: carB; carbamoyl-phosphate synthase small subunit: carA.
  L-Proline <=> (S)-1-Pyrroline-5-carboxylate. L-Proline + NAD+ <=> (S)-1-Pyrroline-5-carboxylate + NADH + H+ (R01248, EC 1.5.1.2). Catalysed by pyrroline-5-carboxylate reductase: HU825_06540.
  L-Proline <=> (S)-1-Pyrroline-5-carboxylate. L-Proline + NADP+ <=> (S)-1-Pyrroline-5-carboxylate + NADPH + H+ (R01251, EC 1.5.1.2). Catalysed by pyrroline-5-carboxylate reductase: HU825_06540.
  L-Proline <=> (S)-1-Pyrroline-5-carboxylate. L-Proline + Quinone <=> (S)-1-Pyrroline-5-carboxylate + Hydroquinone (R01253, EC 1.5.5.2). Catalysed by RHH-type transcriptional regulator, proline utilization regulon repressor / proline dehydrogenase / delta 1-pyrroline-5-carboxylate dehydrogenase: putA (HU825_00740).
  ATP + Glycerol <=> ADP + sn-Glycerol 3-phosphate (R00847, EC 2.7.1.30). Catalysed by glycerol kinase: glpK (HU825_16915).
  Links Triacylglycerol and 1,2-Diacyl-sn-glycerol. Triacylglycerol + H2O <=> 1,2-Diacyl-sn-glycerol + Fatty acid (R02250, EC 3.1.1.3). Catalysed by triacylglycerol lipase: HU825_16445.
  CDP-diacylglycerol <=> Phosphatidylserine. CDP-diacylglycerol + L-Serine <=> CMP + Phosphatidylserine (R01800, EC 2.7.8.8). Catalysed by CDP-diacylglycerol---serine O-phosphatidyltransferase: pssA (HU825_01345).
  Phosphatidylserine <=> Phosphatidylethanolamine. Phosphatidylserine <=> Phosphatidylethanolamine + CO2 (R02055, EC 4.1.1.65). Catalysed by phosphatidylserine decarboxylase: psd (HU825_02845).
  Phosphatidate <=> CDP-diacylglycerol. CTP + Phosphatidate <=> Diphosphate + CDP-diacylglycerol (R01799, EC 2.7.7.41). Catalysed by phosphatidate cytidylyltransferase: HU825_12470.
  Phosphatidate <=> 1-Acyl-sn-glycerol 3-phosphate. Phosphatidate + CoA <=> 1-Acyl-sn-glycerol 3-phosphate + Acyl-CoA (R02241, EC 2.3.1.51). Catalysed by 1-acyl-sn-glycerol-3-phosphate acyltransferase: HU825_05205.
  1,2-Diacyl-sn-glycerol <=> Phosphatidate. ATP + 1,2-Diacyl-sn-glycerol <=> ADP + Phosphatidate (R02240, EC 2.7.1.107). Catalysed by diacylglycerol kinase (ATP): HU825_08330.
  ADP <=> ATP. ATP + NDP <=> ADP + Nucleoside triphosphate (R00331, EC 2.7.4.6). Catalysed by nucleoside-diphosphate kinase: ndk (HU825_11235).
  L-Glutamate 5-semialdehyde <=> L-Glutamyl 5-phosphate. L-Glutamate 5-semialdehyde + Orthophosphate + NADP+ <=> L-Glutamyl 5-phosphate + NADPH + H+ (R03313, EC 1.2.1.41). Catalysed by glutamate-5-semialdehyde dehydrogenase: HU825_02770.

Name of this pathway: Biosynthesis of secondary metabolites - Pseudomonas phenolilytica
KEGG pathway pphn01110
